One subsystem of Methylobacterium_SEED_model (roschlec/phdproject), a genome-scale metabolic model of Methylobacterium radiotolerans: 12 reactions and 17 genes.
The model file names no subsystems; reactions are grouped by the subsystem or pathway that their identifiers have in BiGG, VMH, KEGG or MetaCyc, so a group may be only a fragment of its pathway.

1. (S)-Lactate:ferricytochrome-c 2-oxidoreductase, EC 1.1.2.3
   2 Cytochrome c3+ + L-Lactate ⇌ Pyruvate + 2 H+ + 2 Cytochrome c2+  (cytosol_0)
   Genes: fig|6666666.295457.peg.3348 or fig|6666666.295457.peg.2502

2. Pyruvaldehyde:NAD+ oxidoreductase, EC 1.2.1.22, 1.2.1.23, 1.2.1.3
   H2O + NAD + 2-Oxopropanal ⇌ NADH + Pyruvate + 2 H+  (cytosol_0)
   Genes: fig|6666666.295457.peg.2076

3. ATP pyruvate phosphate phosphotransferase, EC 2.7.9.1
   ATP + Phosphate + Pyruvate ⇌ PPi + AMP + Phosphoenolpyruvate + 2 H+  (cytosol_0)
   Genes: fig|6666666.295457.peg.2753

4. phosphate oxaloacetate carboxy lyase adding phosphatephosphoenolpyruvate forming, EC 4.1.1.31
   Phosphate + Oxaloacetate + H+ ⇌ H2O + CO2 + Phosphoenolpyruvate  (cytosol_0)
   Genes: (fig|6666666.295457.peg.3600 or fig|6666666.295457.peg.5007) or fig|6666666.295457.peg.1287

5. Lactaldehyde NAD plus 2 oxidoreductase, EC 1.2.1.23
   H2O + NAD + D-Lactaldehyde ⇌ NADH + 2 H+ + D-Lactate  (cytosol_0)
   Genes: fig|6666666.295457.peg.2076

6. Acetyl phosphate phosphohydrolase, EC 3.6.1.7
   H2O + Acetylphosphate → Phosphate + Acetate + H+  (cytosol_0)
   Genes: fig|6666666.295457.peg.2693

7. S lactate acetaldehyde lyase formate forming, EC 4.1.2.36
   L-Lactate ⇌ Formate + Acetaldehyde  (cytosol_0)
   Genes: fig|6666666.295457.peg.3863

8. S Lactoylglutathione hydrolase, EC 3.1.2.6
   H2O + (R)-S-Lactoylglutathione → GSH + H+ + D-Lactate  (cytosol_0)
   Genes: fig|6666666.295457.peg.907

9. S Lactoylglutathione methylglyoxal lyase isomerizing, EC 4.4.1.5
   (R)-S-Lactoylglutathione ⇌ GSH + 2-Oxopropanal  (cytosol_0)
   Genes: fig|6666666.295457.peg.2327 or fig|6666666.295457.peg.2203 or fig|6666666.295457.peg.4162

10. acetyl CoA glyoxylate C acetyltransferase thioester hydrolysing carboxymethyl forming, EC 2.3.3.9, 4.1.3.2
   H2O + Acetyl-CoA + Glyoxalate → CoA + H+ + L-Malate  (cytosol_0)
   Genes: fig|6666666.295457.peg.1683

11. (S)-Malate:(acceptor) oxidoreductase, EC 1.1.5.4
   FAD + H+ + L-Malate ⇌ Oxaloacetate + FADH2  (cytosol_0)
   Genes: fig|6666666.295457.peg.349 or fig|6666666.295457.peg.4760

12. S malate NAD plus oxidoreductase decarboxylating, EC 1.1.1.38, 1.1.1.39
   NAD + L-Malate → NADH + CO2 + Pyruvate  (cytosol_0)
   Genes: fig|6666666.295457.peg.491

Subsystem: Pyruvate metabolism